One subsystem of AGORA2 Enterococcus faecalis TX0635 WH245, a genome-scale metabolic model of Enterococcus faecalis TX0635 WH245, version 2.01: 3 reactions.

1. Beta-2-1 fructan degradation, extracellular, EC 3.2.1.65
   2 H2O + Kestose (2 fru, 1 glc inulin-type fructo-oligosaccharide) => 2 D-Fructose + D-glucose  (extracellular space)

2. Beta-2-1 fructan degradation, extracellular, EC 3.2.1.65
   4 H2O + Kestopentaose (4 fru, 1 glc inulin-type fructo-oligosaccharide) => 4 D-Fructose + D-glucose  (extracellular space)

3. Beta-2-1 fructan degradation, extracellular, EC 3.2.1.65
   3 H2O + Kestotetraose (3 fru, 1 glc inulin-type fructo-oligosaccharide) => 3 D-Fructose + D-glucose  (extracellular space)

Subsystem: Plant polysaccharide degradation